A KEGG organism pathway
Organism: Cyanobacterium sp. IPPAS B-1200 (Prokaryotes > Bacteria > Cyanobacteriota > Cyanobacterium)
The steps and any description are KEGG's general ones. This genome's genes are matched to them by orthology.
Only part of this genome's gene assignments is listed here. (part 1 of 2)

Reaction sequence 1 (genes listed for only part of it)
1. Pyruvate <=> (S)-2-Acetolactate. (S)-2-Acetolactate + CO2 <=> 2 Pyruvate (R00226, EC 2.2.1.6). Catalysed by acetolactate synthase I/III small subunit: ilvN (A5482_013655).
2. (S)-2-Acetolactate <=> 3-Hydroxy-3-methyl-2-oxobutanoic acid (R05071, EC 1.1.1.86). Catalysed by ketol-acid reductoisomerase: ilvC (A5482_004090).
3. 3-Hydroxy-3-methyl-2-oxobutanoic acid <=> (R)-2,3-Dihydroxy-3-methylbutanoate. (R)-2,3-Dihydroxy-3-methylbutanoate + NADP+ <=> 3-Hydroxy-3-methyl-2-oxobutanoic acid + NADPH + H+ (R04440, EC 1.1.1.86). Catalysed by ketol-acid reductoisomerase: ilvC.
- Alternative to steps 2-3: (S)-2-Acetolactate => (R)-2,3-Dihydroxy-3-methylbutanoate. (R)-2,3-Dihydroxy-3-methylbutanoate + NADP+ <=> (S)-2-Acetolactate + NADPH + H+ (R04439, EC 1.1.1.86). Catalysed by ketol-acid reductoisomerase: ilvC.
4. (R)-2,3-Dihydroxy-3-methylbutanoate <=> 3-Methyl-2-oxobutanoic acid. (R)-2,3-Dihydroxy-3-methylbutanoate <=> 3-Methyl-2-oxobutanoic acid + H2O (R04441, EC 4.2.1.9). Catalysed by dihydroxy-acid dehydratase: ilvD (A5482_002215).
5. 3-Methyl-2-oxobutanoic acid <=> L-Valine. Reaction R01214.
6. New starting compound: 2-Oxobutanoate <=> (S)-2-Aceto-2-hydroxybutanoate. Pyruvate + 2-Oxobutanoate <=> (S)-2-Aceto-2-hydroxybutanoate + CO2 (R08648, EC 2.2.1.6). Catalysed by acetolactate synthase I/III small subunit: ilvN.
7. (S)-2-Aceto-2-hydroxybutanoate <=> (R)-3-Hydroxy-3-methyl-2-oxopentanoate (R05069, EC 1.1.1.86). Catalysed by ketol-acid reductoisomerase: ilvC.
8. (R)-3-Hydroxy-3-methyl-2-oxopentanoate <=> (R)-2,3-Dihydroxy-3-methylpentanoate. (R)-2,3-Dihydroxy-3-methylpentanoate + NADP+ <=> (R)-3-Hydroxy-3-methyl-2-oxopentanoate + NADPH + H+ (R05068, EC 1.1.1.86). Catalysed by ketol-acid reductoisomerase: ilvC.
9. (R)-2,3-Dihydroxy-3-methylpentanoate <=> (S)-3-Methyl-2-oxopentanoic acid. (R)-2,3-Dihydroxy-3-methylpentanoate <=> (S)-3-Methyl-2-oxopentanoic acid + H2O (R05070, EC 4.2.1.9). Catalysed by dihydroxy-acid dehydratase: ilvD.
10. (S)-3-Methyl-2-oxopentanoic acid <=> L-Isoleucine. Reaction R02199.

Reaction sequence 2 (genes listed for only part of it)
1. D-Glyceraldehyde 3-phosphate + Pyruvate <=> 1-Deoxy-D-xylulose 5-phosphate. Pyruvate + D-Glyceraldehyde 3-phosphate <=> 1-Deoxy-D-xylulose 5-phosphate + CO2 (R05636, EC 2.2.1.7). Catalysed by 1-deoxy-D-xylulose-5-phosphate synthase: dxs (A5482_012515).
2. 1-Deoxy-D-xylulose 5-phosphate <=> 2-C-Methyl-D-erythritol 4-phosphate. 2-C-Methyl-D-erythritol 4-phosphate + NADP+ <=> 1-Deoxy-D-xylulose 5-phosphate + NADPH + H+ (R05688, EC 1.1.1.267). Catalysed by 1-deoxy-D-xylulose-5-phosphate reductoisomerase: dxr (A5482_002960).
3. 2-C-Methyl-D-erythritol 4-phosphate <=> 4-(Cytidine 5'-diphospho)-2-C-methyl-D-erythritol. 2-C-Methyl-D-erythritol 4-phosphate + CTP <=> 4-(Cytidine 5'-diphospho)-2-C-methyl-D-erythritol + Diphosphate (R05633, EC 2.7.7.60). Catalysed by 2-C-methyl-D-erythritol 4-phosphate cytidylyltransferase: ispD (A5482_001950).
4. 4-(Cytidine 5'-diphospho)-2-C-methyl-D-erythritol <=> 2-Phospho-4-(cytidine 5'-diphospho)-2-C-methyl-D-erythritol. 4-(Cytidine 5'-diphospho)-2-C-methyl-D-erythritol + ATP <=> 2-Phospho-4-(cytidine 5'-diphospho)-2-C-methyl-D-erythritol + ADP (R05634, EC 2.7.1.148). Catalysed by 4-diphosphocytidyl-2-C-methyl-D-erythritol kinase: ispE (A5482_011630).
5. 2-Phospho-4-(cytidine 5'-diphospho)-2-C-methyl-D-erythritol <=> 2-C-Methyl-D-erythritol 2,4-cyclodiphosphate. 2-Phospho-4-(cytidine 5'-diphospho)-2-C-methyl-D-erythritol <=> 2-C-Methyl-D-erythritol 2,4-cyclodiphosphate + CMP (R05637, EC 4.6.1.12). Catalysed by 2-C-methyl-D-erythritol 2,4-cyclodiphosphate synthase: ispF (A5482_012430).
6. 2-C-Methyl-D-erythritol 2,4-cyclodiphosphate <=> 1-Hydroxy-2-methyl-2-butenyl 4-diphosphate. 2-C-Methyl-D-erythritol 2,4-cyclodiphosphate + 2 Reduced ferredoxin <=> 1-Hydroxy-2-methyl-2-butenyl 4-diphosphate + H2O + 2 Oxidized ferredoxin (R08689, EC 1.17.7.1). Catalysed by (E)-4-hydroxy-3-methylbut-2-enyl-diphosphate synthase: ispG (A5482_004080). Alternatively: 1-Hydroxy-2-methyl-2-butenyl 4-diphosphate + H2O + Oxidized flavodoxin <=> 2-C-Methyl-D-erythritol 2,4-cyclodiphosphate + Reduced flavodoxin (R10859, EC 1.17.7.3). Catalysed by (E)-4-hydroxy-3-methylbut-2-enyl-diphosphate synthase: ispG.
7. 1-Hydroxy-2-methyl-2-butenyl 4-diphosphate <=> Isopentenyl diphosphate. Reaction R05884.
8. Isopentenyl diphosphate <=> Dimethylallyl diphosphate (R01123, EC 5.3.3.2). Catalysed by isopentenyl-diphosphate Delta-isomerase: fni (A5482_012855).

Reaction sequence 3 (genes listed for only part of it)
1. L-Glutamate <=> L-Glutamyl-tRNA(Glu). tRNA(Glu) + L-Glutamate + ATP <=> L-Glutamyl-tRNA(Glu) + Diphosphate + AMP (R05578, EC 6.1.1.17). Catalysed by glutamyl-tRNA synthetase: gltX (A5482_001340).
2. L-Glutamyl-tRNA(Glu) <=> (S)-4-Amino-5-oxopentanoate. Reaction R04109.
3. (S)-4-Amino-5-oxopentanoate <=> 5-Aminolevulinate. 5-Aminolevulinate <=> (S)-4-Amino-5-oxopentanoate (R02272, EC 5.4.3.8). Catalysed by glutamate-1-semialdehyde 2,1-aminomutase: hemL (A5482_002130).
4. 5-Aminolevulinate <=> Porphobilinogen. 2 5-Aminolevulinate <=> Porphobilinogen + 2 H2O (R00036, EC 4.2.1.24). Catalysed by porphobilinogen synthase: hemB (A5482_011035).
5. Porphobilinogen <=> Hydroxymethylbilane. 4 Porphobilinogen + H2O <=> Hydroxymethylbilane + 4 Ammonia (R00084, EC 2.5.1.61). Catalysed by hydroxymethylbilane synthase: hemC (A5482_007560).
6. Hydroxymethylbilane <=> Uroporphyrinogen III. Reaction R03165.
7. Uroporphyrinogen III <=> Coproporphyrinogen III. Uroporphyrinogen III <=> Coproporphyrinogen III + 4 CO2 (R03197, EC 4.1.1.37). Catalysed by uroporphyrinogen decarboxylase: hemE (A5482_000800).
8. Coproporphyrinogen III <=> Protoporphyrinogen IX. Coproporphyrinogen III + Oxygen <=> Protoporphyrinogen IX + 2 CO2 + 2 H2O (R03220, EC 1.3.3.3). Catalysed by coproporphyrinogen III oxidase: hemF (A5482_003465), hemF (A5482_007475).
9. Protoporphyrinogen IX => Protoporphyrin. Protoporphyrinogen IX + 3 Acceptor <=> Protoporphyrin + 3 Reduced acceptor (R12605, EC 1.3.99.-). Catalysed by protoporphyrinogen IX oxidase: hemJ (A5482_001080).
10. Protoporphyrin <=> Heme. Protoporphyrin + Fe2+ <=> Heme + 2 H+ (R00310, EC 4.98.1.1). Catalysed by protoporphyrin/coproporphyrin ferrochelatase: hemH (A5482_010025).

Reaction sequence 4 (genes listed for only part of it)
1. L-Aspartate <=> 4-Phospho-L-aspartate. Reaction R00480.
2. 4-Phospho-L-aspartate <=> L-Aspartate 4-semialdehyde. Reaction R02291.
3. L-Aspartate 4-semialdehyde <=> (2S,4S)-4-Hydroxy-2,3,4,5-tetrahydrodipicolinate. L-Aspartate 4-semialdehyde + Pyruvate <=> (2S,4S)-4-Hydroxy-2,3,4,5-tetrahydrodipicolinate + H2O (R10147, EC 4.3.3.7). Catalysed by 4-hydroxy-tetrahydrodipicolinate synthase: dapA (A5482_009455).
4. (2S,4S)-4-Hydroxy-2,3,4,5-tetrahydrodipicolinate <=> 2,3,4,5-Tetrahydrodipicolinate. 2,3,4,5-Tetrahydrodipicolinate + NAD+ + H2O <=> (2S,4S)-4-Hydroxy-2,3,4,5-tetrahydrodipicolinate + NADH + H+ (R04198, EC 1.17.1.8). Catalysed by 4-hydroxy-tetrahydrodipicolinate reductase: dapB (A5482_012765). Alternatively: 2,3,4,5-Tetrahydrodipicolinate + NADP+ + H2O <=> (2S,4S)-4-Hydroxy-2,3,4,5-tetrahydrodipicolinate + NADPH + H+ (R04199, EC 1.17.1.8). Catalysed by 4-hydroxy-tetrahydrodipicolinate reductase: dapB.
5. 2,3,4,5-Tetrahydrodipicolinate <=> LL-2,6-Diaminoheptanedioate. Reaction R07613.
6. LL-2,6-Diaminoheptanedioate <=> meso-2,6-Diaminoheptanedioate (R02735, EC 5.1.1.7). Catalysed by diaminopimelate epimerase: dapF (A5482_008035).
7. meso-2,6-Diaminoheptanedioate <=> L-Lysine. meso-2,6-Diaminoheptanedioate <=> L-Lysine + CO2 (R00451, EC 4.1.1.20). Catalysed by diaminopimelate decarboxylase: lysA (A5482_009055).

Reaction sequence 5 (genes listed for only part of it)
1. Chorismate <=> Anthranilate. Chorismate + Ammonia <=> Anthranilate + Pyruvate + H2O (R00985, EC 4.1.3.27). Catalysed by anthranilate synthase component I: trpE (A5482_006440). Alternatively: Chorismate + L-Glutamine <=> Anthranilate + Pyruvate + L-Glutamate (R00986, EC 4.1.3.27). Catalysed by anthranilate synthase component I: trpE.
2. Anthranilate <=> N-(5-Phospho-D-ribosyl)anthranilate. Reaction R01073.
3. N-(5-Phospho-D-ribosyl)anthranilate <=> 1-(2-Carboxyphenylamino)-1-deoxy-D-ribulose 5-phosphate. Reaction R03509.
4. 1-(2-Carboxyphenylamino)-1-deoxy-D-ribulose 5-phosphate <=> Indoleglycerol phosphate. 1-(2-Carboxyphenylamino)-1-deoxy-D-ribulose 5-phosphate <=> Indoleglycerol phosphate + CO2 + H2O (R03508, EC 4.1.1.48). Catalysed by indole-3-glycerol phosphate synthase: trpC (A5482_014150).
5. Indoleglycerol phosphate <=> L-Tryptophan. L-Serine + Indoleglycerol phosphate <=> L-Tryptophan + D-Glyceraldehyde 3-phosphate + H2O (R02722, EC 4.2.1.20). Catalysed by tryptophan synthase alpha chain: trpA (A5482_004815).

Reaction sequence 6
1. 3-Methyl-2-oxobutanoic acid + Acetyl-CoA <=> alpha-Isopropylmalate. alpha-Isopropylmalate + CoA <=> Acetyl-CoA + 3-Methyl-2-oxobutanoic acid + H2O (R01213, EC 2.3.3.13). Catalysed by 2-isopropylmalate synthase: cimA (A5482_008375).
2. alpha-Isopropylmalate <=> (2R,3S)-3-Isopropylmalate. alpha-Isopropylmalate <=> 2-Isopropylmaleate + H2O (R03968, EC 4.2.1.33). Catalysed by 3-isopropylmalate/(R)-2-methylmalate dehydratase large subunit: leuC (A5482_002975); 3-isopropylmalate/(R)-2-methylmalate dehydratase small subunit: leuD (A5482_012760). Then: (2R,3S)-3-Isopropylmalate <=> 2-Isopropylmaleate + H2O (R04001, EC 4.2.1.33). Catalysed by 3-isopropylmalate/(R)-2-methylmalate dehydratase large subunit: leuC; 3-isopropylmalate/(R)-2-methylmalate dehydratase small subunit: leuD.
3. (2R,3S)-3-Isopropylmalate => 4-Methyl-2-oxopentanoate. (2R,3S)-3-Isopropylmalate + NAD+ <=> (2S)-2-Isopropyl-3-oxosuccinate + NADH + H+ (R04426, EC 1.1.1.85). Catalysed by 3-isopropylmalate dehydrogenase: leuB (A5482_004370). Then: 4-Methyl-2-oxopentanoate + CO2 <=> (2S)-2-Isopropyl-3-oxosuccinate (R01652). Non-enzymatic.

Reaction sequence 7
1. D-Glucose 1-phosphate <=> dTDP-glucose. dTTP + D-Glucose 1-phosphate <=> Diphosphate + dTDP-glucose (R02328, EC 2.7.7.24). Catalysed by glucose-1-phosphate thymidylyltransferase: rfbA (A5482_007920).
2. dTDP-glucose <=> dTDP-4-oxo-6-deoxy-D-glucose. dTDP-glucose <=> dTDP-4-oxo-6-deoxy-D-glucose + H2O (R06513, EC 4.2.1.46). Catalysed by dTDP-glucose 4,6-dehydratase: rfbB (A5482_007930).
3. dTDP-4-oxo-6-deoxy-D-glucose <=> dTDP-4-dehydro-beta-L-rhamnose (R06514, EC 5.1.3.13). Catalysed by dTDP-4-dehydrorhamnose 3,5-epimerase/reductase: rfbD (A5482_007925).
4. dTDP-4-dehydro-beta-L-rhamnose <=> dTDP-L-rhamnose. dTDP-L-rhamnose + NADP+ <=> dTDP-4-dehydro-beta-L-rhamnose + NADPH + H+ (R02777, EC 1.1.1.133). Catalysed by dTDP-4-dehydrorhamnose 3,5-epimerase/reductase: rfbD.

Reaction sequence 8 (genes listed for only part of it)
1. Ammonia <=> L-Glutamine. Reaction R00253.
2. L-Glutamine <=> Carbamoyl phosphate. 2 ATP + L-Glutamine + HCO3- + H2O <=> 2 ADP + Orthophosphate + L-Glutamate + Carbamoyl phosphate (R00575, EC 6.3.5.5). Catalysed by carbamoyl-phosphate synthase large subunit: carB (A5482_000870); carbamoyl-phosphate synthase small subunit: carA (A5482_003210).
3. Carbamoyl phosphate <=> L-Citrulline. Carbamoyl phosphate + L-Ornithine <=> Orthophosphate + L-Citrulline (R01398, EC 2.1.3.3). Catalysed by ornithine carbamoyltransferase: argF (A5482_006990).
4. L-Citrulline <=> N-(L-Arginino)succinate. Reaction R01954.
5. N-(L-Arginino)succinate <=> L-Arginine. N-(L-Arginino)succinate <=> Fumarate + L-Arginine (R01086, EC 4.3.2.1). Catalysed by argininosuccinate lyase: argH (A5482_011780).
6. L-Arginine <=> CO2 + Ammonia. L-Arginine + 2 H2O <=> L-Ornithine + CO2 + 2 Ammonia (R13308, EC 3.5.3.27). Catalysed by arginine dihydrolase / ornithine cyclodeaminase: A5482_005230.

Reaction sequence 9
1. Dimethylallyl diphosphate + Isopentenyl diphosphate <=> Geranyl diphosphate. Dimethylallyl diphosphate + Isopentenyl diphosphate <=> Diphosphate + Geranyl diphosphate (R01658, EC 2.5.1.1). Catalysed by geranylgeranyl diphosphate synthase, type II: crtE (A5482_000330).
2. Geranyl diphosphate + Isopentenyl diphosphate <=> trans,trans-Farnesyl diphosphate. Geranyl diphosphate + Isopentenyl diphosphate <=> Diphosphate + trans,trans-Farnesyl diphosphate (R02003, EC 2.5.1.10). Catalysed by geranylgeranyl diphosphate synthase, type II: crtE.
3. trans,trans-Farnesyl diphosphate + Isopentenyl diphosphate <=> Geranylgeranyl diphosphate. trans,trans-Farnesyl diphosphate + Isopentenyl diphosphate <=> Diphosphate + Geranylgeranyl diphosphate (R02061, EC 2.5.1.29). Catalysed by geranylgeranyl diphosphate synthase, type II: crtE.

Reaction sequence 10 (genes listed for only part of it)
1. Lycopene <=> gamma-Carotene. Reaction R05341.
2. gamma-Carotene <=> beta-Carotene. Reaction R03824.
3. beta-Carotene <=> beta-Cryptoxanthin. beta-Carotene + 2 Reduced ferredoxin + H+ + Oxygen <=> beta-Cryptoxanthin + 2 Oxidized ferredoxin + H2O (R07558, EC 1.14.13.-). Catalysed by beta-carotene hydroxylase: crtR (A5482_008845).
4. beta-Cryptoxanthin <=> Zeaxanthin. beta-Cryptoxanthin + 2 Reduced ferredoxin + H+ + Oxygen <=> Zeaxanthin + 2 Oxidized ferredoxin + H2O (R07559, EC 1.14.13.-). Catalysed by beta-carotene hydroxylase: crtR.

Reaction sequence 11 (genes listed for only part of it)
1. Geranylgeranyl diphosphate <=> Prephytoene diphosphate. 2 Geranylgeranyl diphosphate <=> Diphosphate + Prephytoene diphosphate (R02065, EC 2.5.1.32). Catalysed by 15-cis-phytoene synthase: crtB (A5482_006145).
2. Prephytoene diphosphate <=> 15-cis-Phytoene. Prephytoene diphosphate <=> Diphosphate + 15-cis-Phytoene (R04218, EC 2.5.1.32). Catalysed by 15-cis-phytoene synthase: crtB.
3. 15-cis-Phytoene <=> 15,9'-dicis-Phytofluene. 15-cis-Phytoene + Plastoquinone <=> 15,9'-dicis-Phytofluene + Plastoquinol (R09653, EC 1.3.5.5). Catalysed by 15-cis-phytoene desaturase: pds (A5482_006150).
4. 15,9'-dicis-Phytofluene <=> 9,15,9'-tricis-zeta-Carotene. 15,9'-dicis-Phytofluene + Plastoquinone <=> 9,15,9'-tricis-zeta-Carotene + Plastoquinol (R09654, EC 1.3.5.5). Catalysed by 15-cis-phytoene desaturase: pds.
5. 9,15,9'-tricis-zeta-Carotene <=> 9,9'-dicis-zeta-Carotene. Reaction R09655.
6. 9,9'-dicis-zeta-Carotene <=> 7,9,9'-tricis-Neurosporene. 9,9'-dicis-zeta-Carotene + Quinone <=> 7,9,9'-tricis-Neurosporene + Hydroquinone (R09656, EC 1.3.5.6). Catalysed by zeta-carotene desaturase: zds (A5482_005065).
7. 7,9,9'-tricis-Neurosporene <=> 7,9,7',9'-tetracis-Lycopene. 7,9,9'-tricis-Neurosporene + Quinone <=> 7,9,7',9'-tetracis-Lycopene + Hydroquinone (R09658, EC 1.3.5.6). Catalysed by zeta-carotene desaturase: zds.
8. 7,9,7',9'-tetracis-Lycopene <=> Lycopene (R07512, EC 5.2.1.13). Catalysed by prolycopene isomerase: crtH (A5482_009665).
9. From the product of step 2: 15-cis-Phytoene <=> all-trans-Phytofluene. Reaction R09692.
10. all-trans-Phytofluene <=> all-trans-zeta-Carotene. all-trans-Phytofluene + Acceptor <=> all-trans-zeta-Carotene + Reduced acceptor (R04787, EC 1.3.5.5). Catalysed by 15-cis-phytoene desaturase: pds.
11. all-trans-zeta-Carotene <=> all-trans-Neurosporene. all-trans-zeta-Carotene + Reduced acceptor + Oxygen <=> all-trans-Neurosporene + 2 H2O + Acceptor (R04798, EC 1.3.5.6). Catalysed by zeta-carotene desaturase: zds.
12. all-trans-Neurosporene <=> Lycopene. all-trans-Neurosporene + Reduced acceptor + Oxygen <=> Lycopene + Acceptor + 2 H2O (R04800, EC 1.3.5.6). Catalysed by zeta-carotene desaturase: zds.

Reaction sequence 12 (genes listed for only part of it)
1. 5-Phospho-alpha-D-ribose 1-diphosphate <=> 1-(5-Phospho-D-ribosyl)-ATP. 1-(5-Phospho-D-ribosyl)-ATP + Diphosphate <=> ATP + 5-Phospho-alpha-D-ribose 1-diphosphate (R01071, EC 2.4.2.17). Catalysed by ATP phosphoribosyltransferase: hisG (A5482_000855).
2. 1-(5-Phospho-D-ribosyl)-ATP <=> Phosphoribosyl-AMP. 1-(5-Phospho-D-ribosyl)-ATP + H2O <=> Phosphoribosyl-AMP + Diphosphate (R04035, EC 3.6.1.31). Catalysed by phosphoribosyl-AMP cyclohydrolase / phosphoribosyl-ATP pyrophosphohydrolase: hisIE (A5482_013315).
3. Phosphoribosyl-AMP <=> 5-(5-Phospho-D-ribosylaminoformimino)-1-(5-phosphoribosyl)-imidazole-4-carboxamide. Phosphoribosyl-AMP + H2O <=> 5-(5-Phospho-D-ribosylaminoformimino)-1-(5-phosphoribosyl)-imidazole-4-carboxamide (R04037, EC 3.5.4.19). Catalysed by phosphoribosyl-AMP cyclohydrolase / phosphoribosyl-ATP pyrophosphohydrolase: hisIE.
4. 5-(5-Phospho-D-ribosylaminoformimino)-1-(5-phosphoribosyl)-imidazole-4-carboxamide <=> N-(5'-Phospho-D-1'-ribulosylformimino)-5-amino-1-(5''-phospho-D-ribosyl)-4-imidazolecarboxamide (R04640, EC 5.3.1.16). Catalysed by phosphoribosylformimino-5-aminoimidazole carboxamide ribotide isomerase: hisA (A5482_014360).
5. N-(5'-Phospho-D-1'-ribulosylformimino)-5-amino-1-(5''-phospho-D-ribosyl)-4-imidazolecarboxamide <=> D-erythro-1-(Imidazol-4-yl)glycerol 3-phosphate. N-(5'-Phospho-D-1'-ribulosylformimino)-5-amino-1-(5''-phospho-D-ribosyl)-4-imidazolecarboxamide + L-Glutamine <=> D-erythro-1-(Imidazol-4-yl)glycerol 3-phosphate + 1-(5'-Phosphoribosyl)-5-amino-4-imidazolecarboxamide + L-Glutamate (R04558, EC 4.3.2.10). Catalysed by imidazole glycerol-phosphate synthase subunit HisF: hisF (A5482_008880); imidazole glycerol-phosphate synthase subunit HisH: hisH (A5482_007845).
6. D-erythro-1-(Imidazol-4-yl)glycerol 3-phosphate <=> 3-(Imidazol-4-yl)-2-oxopropyl phosphate. Reaction R03457.
7. 3-(Imidazol-4-yl)-2-oxopropyl phosphate <=> L-Histidinol phosphate. Reaction R03243.
8. L-Histidinol phosphate <=> L-Histidinol. Reaction R03013.
9. L-Histidinol <=> L-Histidinal. L-Histidinol + NAD+ <=> L-Histidinal + NADH + H+ (R03012, EC 1.1.1.23). Catalysed by histidinol dehydrogenase: hisD (A5482_001465).
10. L-Histidinal <=> L-Histidine. L-Histidinal + H2O + NAD+ <=> L-Histidine + NADH + H+ (R01163, EC 1.1.1.23). Catalysed by histidinol dehydrogenase: hisD.

Reaction sequence 13 (genes listed for only part of it)
1. GTP <=> 2,5-Diamino-6-(5-phospho-D-ribosylamino)pyrimidin-4(3H)-one. GTP + 4 H2O <=> Formate + 2,5-Diamino-6-(5-phospho-D-ribosylamino)pyrimidin-4(3H)-one + 2 Orthophosphate (R00425, EC 3.5.4.25). Catalysed by 3,4-dihydroxy 2-butanone 4-phosphate synthase / GTP cyclohydrolase II: ribBA (A5482_010270).
2. 2,5-Diamino-6-(5-phospho-D-ribosylamino)pyrimidin-4(3H)-one <=> 5-Amino-6-(5'-phosphoribosylamino)uracil. 2,5-Diamino-6-(5-phospho-D-ribosylamino)pyrimidin-4(3H)-one + H2O <=> 5-Amino-6-(5'-phosphoribosylamino)uracil + Ammonia (R03459, EC 3.5.4.26). Catalysed by diaminohydroxyphosphoribosylaminopyrimidine deaminase / 5-amino-6-(5-phosphoribosylamino)uracil reductase: ribD (A5482_007795).
3. 5-Amino-6-(5'-phosphoribosylamino)uracil <=> 5-Amino-6-(5'-phospho-D-ribitylamino)uracil. 5-Amino-6-(5'-phospho-D-ribitylamino)uracil + NADP+ <=> 5-Amino-6-(5'-phosphoribosylamino)uracil + NADPH + H+ (R03458, EC 1.1.1.193). Catalysed by diaminohydroxyphosphoribosylaminopyrimidine deaminase / 5-amino-6-(5-phosphoribosylamino)uracil reductase: ribD.
4. 5-Amino-6-(5'-phospho-D-ribitylamino)uracil <=> 5-Amino-6-(1-D-ribitylamino)uracil. Reaction R07280.
5. New starting compound: D-Ribulose 5-phosphate <=> L-3,4-Dihydroxybutan-2-one 4-phosphate. D-Ribulose 5-phosphate <=> L-3,4-Dihydroxybutan-2-one 4-phosphate + Formate (R07281, EC 4.1.99.12). Catalysed by 3,4-dihydroxy 2-butanone 4-phosphate synthase / GTP cyclohydrolase II: ribBA.
6. 5-Amino-6-(1-D-ribitylamino)uracil + L-3,4-Dihydroxybutan-2-one 4-phosphate <=> 6,7-Dimethyl-8-(D-ribityl)lumazine. 5-Amino-6-(1-D-ribitylamino)uracil + L-3,4-Dihydroxybutan-2-one 4-phosphate <=> 6,7-Dimethyl-8-(D-ribityl)lumazine + 2 H2O + Orthophosphate (R04457, EC 2.5.1.78). Catalysed by 6,7-dimethyl-8-ribityllumazine synthase: ribH (A5482_013370).
7. 6,7-Dimethyl-8-(D-ribityl)lumazine <=> Riboflavin. 2 6,7-Dimethyl-8-(D-ribityl)lumazine <=> Riboflavin + 5-Amino-6-(1-D-ribitylamino)uracil (R00066, EC 2.5.1.9). Catalysed by riboflavin synthase: ribE (A5482_002410).
8. Riboflavin <=> FMN. Reaction R00549.
9. FMN <=> FAD. Reaction R00161.

Reaction sequence 14 (genes listed for only part of it)
1. Chorismate <=> Isochorismate. Reaction R01717.
2. Isochorismate <=> 2-Succinyl-5-enolpyruvyl-6-hydroxy-3-cyclohexene-1-carboxylate. Isochorismate + 2-Oxoglutarate <=> 2-Succinyl-5-enolpyruvyl-6-hydroxy-3-cyclohexene-1-carboxylate + CO2 (R08165, EC 2.2.1.9). Catalysed by 2-succinyl-5-enolpyruvyl-6-hydroxy-3-cyclohexene-1-carboxylate synthase: menD (A5482_003035).
3. 2-Succinyl-5-enolpyruvyl-6-hydroxy-3-cyclohexene-1-carboxylate <=> (1R,6R)-6-Hydroxy-2-succinylcyclohexa-2,4-diene-1-carboxylate. Reaction R08166.
4. (1R,6R)-6-Hydroxy-2-succinylcyclohexa-2,4-diene-1-carboxylate <=> 2-Succinylbenzoate. 2-Succinylbenzoate + H2O <=> (1R,6R)-6-Hydroxy-2-succinylcyclohexa-2,4-diene-1-carboxylate (R04031, EC 4.2.1.113). Catalysed by o-succinylbenzoate synthase: menC (A5482_009245).
5. 2-Succinylbenzoate <=> 2-Succinylbenzoyl-CoA. ATP + 2-Succinylbenzoate + CoA <=> AMP + Diphosphate + 2-Succinylbenzoyl-CoA (R04030, EC 6.2.1.26). Catalysed by o-succinylbenzoate---CoA ligase: A5482_000660.
6. 2-Succinylbenzoyl-CoA <=> 1,4-Dihydroxy-2-naphthoyl-CoA. 2-Succinylbenzoyl-CoA <=> 1,4-Dihydroxy-2-naphthoyl-CoA + H2O (R07263, EC 4.1.3.36). Catalysed by naphthoate synthase: menB (A5482_002730).
7. 1,4-Dihydroxy-2-naphthoyl-CoA <=> 1,4-Dihydroxy-2-naphthoate. Reaction R07262.
8. 1,4-Dihydroxy-2-naphthoate => 2-Carboxy-1,4-naphthoquinone. Reaction R12254.
9. 2-Carboxy-1,4-naphthoquinone + Phytyl diphosphate <=> 2-Phytyl-1,4-naphthoquinone. Phytyl diphosphate + 2-Carboxy-1,4-naphthoquinone <=> 2-Phytyl-1,4-naphthoquinone + Diphosphate + CO2 (R12255, EC 2.5.1.130). Catalysed by 2-carboxy-1,4-naphthoquinone phytyltransferase: menA (A5482_014415).
10. 2-Phytyl-1,4-naphthoquinone <=> Demethylphylloquinol. Reaction R11061.
11. Demethylphylloquinol <=> Phylloquinol. Demethylphylloquinol + S-Adenosyl-L-methionine <=> Phylloquinol + S-Adenosyl-L-homocysteine (R04994, EC 2.1.1.329). Catalysed by demethylphylloquinol methyltransferase: ubiE (A5482_008550).

Reaction sequence 15 (genes listed for only part of it)
1. Phosphoenolpyruvate + D-Erythrose 4-phosphate <=> 2-Dehydro-3-deoxy-D-arabino-heptonate 7-phosphate. Phosphoenolpyruvate + D-Erythrose 4-phosphate + H2O <=> 2-Dehydro-3-deoxy-D-arabino-heptonate 7-phosphate + Orthophosphate (R01826, EC 2.5.1.54). Catalysed by 3-deoxy-7-phosphoheptulonate synthase: aroF (A5482_008575).
2. 2-Dehydro-3-deoxy-D-arabino-heptonate 7-phosphate <=> 3-Dehydroquinate. 2-Dehydro-3-deoxy-D-arabino-heptonate 7-phosphate <=> 3-Dehydroquinate + Orthophosphate (R03083, EC 4.2.3.4). Catalysed by 3-dehydroquinate synthase: aroB (A5482_006595).
3. 3-Dehydroquinate <=> 3-Dehydroshikimate. 3-Dehydroquinate <=> 3-Dehydroshikimate + H2O (R03084, EC 4.2.1.10). Catalysed by 3-dehydroquinate dehydratase II: aroQ (A5482_012800).
4. 3-Dehydroshikimate <=> Shikimate. Reaction R02413.
5. Shikimate <=> Shikimate 3-phosphate. Reaction R02412.
6. Shikimate 3-phosphate <=> 5-O-(1-Carboxyvinyl)-3-phosphoshikimate. Phosphoenolpyruvate + Shikimate 3-phosphate <=> Orthophosphate + 5-O-(1-Carboxyvinyl)-3-phosphoshikimate (R03460, EC 2.5.1.19). Catalysed by 3-phosphoshikimate 1-carboxyvinyltransferase: aroA (A5482_012290).
7. 5-O-(1-Carboxyvinyl)-3-phosphoshikimate <=> Chorismate. 5-O-(1-Carboxyvinyl)-3-phosphoshikimate <=> Chorismate + Orthophosphate (R01714, EC 4.2.3.5). Catalysed by chorismate synthase: aroC (A5482_008980).

Reaction sequence 16 (genes listed for only part of it)
1. Acetyl-CoA + Oxaloacetate <=> Citrate. Citrate + CoA <=> Acetyl-CoA + H2O + Oxaloacetate (R00351, EC 2.3.3.5). Catalysed by 2-methylcitrate synthase: A5482_007690.
2. Citrate <=> cis-Aconitate. Citrate <=> cis-Aconitate + H2O (R01325, EC 4.2.1.3). Catalysed by aconitate hydratase 2 / 2-methylisocitrate dehydratase: acnB (A5482_007705).
3. cis-Aconitate <=> Isocitrate. Isocitrate <=> cis-Aconitate + H2O (R01900, EC 4.2.1.3). Catalysed by aconitate hydratase 2 / 2-methylisocitrate dehydratase: acnB.
4. Isocitrate <=> Glyoxylate. Reaction R00479.
5. Acetyl-CoA + Glyoxylate => (S)-Malate. Reaction R00472 or R00473 then R10612.
6. (S)-Malate <=> Oxaloacetate. (S)-Malate + NAD+ <=> Oxaloacetate + NADH + H+ (R00342, EC 1.1.1.37). Catalysed by malate dehydrogenase: mdh (A5482_008615).

Reaction sequence 17 (genes listed for only part of it)
1. D-Glucose 1-phosphate <=> ADP-glucose. Reaction R00948.
2. ADP-glucose <=> Amylose. ADP-glucose + Amylose <=> ADP + Amylose (R02421, EC 2.4.1.21). Catalysed by starch synthase: glgA (A5482_002170), glgA (A5482_004835).
3. Amylose <=> Starch (R02110, EC 2.4.1.18). Catalysed by 1,4-alpha-glucan branching enzyme: glgB (A5482_004165).
4. Starch <=> Maltodextrin. Starch + n H2O <=> (n+1) Maltodextrin (R11261, EC 3.2.1.68). Catalysed by isoamylase: glgX (A5482_011455).
5. Maltodextrin <=> 1-alpha-D-[(1->4)-alpha-D-Glucosyl](n-1)-alpha-D-glucopyranoside. Reaction R01824.
6. 1-alpha-D-[(1->4)-alpha-D-Glucosyl](n-1)-alpha-D-glucopyranoside <=> alpha,alpha-Trehalose. Reaction R11256.

Reaction sequence 18 (genes listed for only part of it)
1. Chorismate <=> Prephenate (R01715, EC 5.4.99.5). Catalysed by chorismate mutase: aroH (A5482_009470).
2. Prephenate <=> Phenylpyruvate. Prephenate <=> Phenylpyruvate + H2O + CO2 (R01373, EC 4.2.1.51). Catalysed by prephenate dehydratase: pheA (A5482_013835).
3. Phenylpyruvate <=> L-Phenylalanine. Reaction R00694.

Name of this pathway: Biosynthesis of secondary metabolites - Cyanobacterium sp. IPPAS B-1200
KEGG pathway cyr01110
Class: Pathway map
